A KEGG organism pathway
Organism: Psychrobacter sp. P2G3 (Prokaryotes > Bacteria > other Gammaproteobacteria > Psychrobacter)
Genes are placed on KEGG's reference pathway by orthology. The organism may not use every step.

Interactions and regulation (reference wiring, genes placed by orthology):
  Succinate semialdehyde inhibits AK823_04385 [blcR].

Genes:
  AK823_05880: RNA chaperone Hfq [K03666]
  AK823_02515: anthranilate synthase [K01657; EC 4.1.3.27]
  AK823_06155: anthranilate synthase [K01658; EC 4.1.3.27]
  AK823_05795: phospho-2-dehydro-3-deoxyheptonate aldolase [K01626; EC 2.5.1.54]
  AK823_04385: IclR family transcriptional regulator [K20539]
  AK823_01000: hypothetical protein [K01897; EC 6.2.1.3]
  AK823_06535: long-chain fatty acid--CoA ligase [K01897; EC 6.2.1.3]
  AK823_11865: long-chain fatty acid--CoA ligase [K01897; EC 6.2.1.3]
  AK823_11870: long-chain fatty acid--CoA ligase [K01897; EC 6.2.1.3]
  AK823_12785: Fur family transcriptional regulator [K09823]
  AK823_01490: GTP cyclohydrolase [K01497; EC 3.5.4.25]
  AK823_13590: 5-amino-6-(5-phosphoribosylamino)uracil reductase [K11752; EC 3.5.4.26, 1.1.1.193]
  AK823_03445: transporter [K18139]
  AK823_13605: insertase [K03217]
  AK823_12010: preprotein translocase subunit SecE [K03073]
  AK823_00385: preprotein translocase subunit SecG [K03075]
  secY (AK823_03005): preprotein translocase subunit SecY [K03076]
  AK823_07790: preprotein translocase subunit YajC [K03210]
  secA (AK823_01655): preprotein translocase subunit SecA [K03070; EC 7.4.2.8]
  AK823_05955: cell division protein FtsY [K03110]
  AK823_03825: preprotein translocase subunit SecB [K03071]
  AK823_10935: RNA-binding protein [K03106; EC 3.6.5.4]

This pathway is Quorum sensing - Psychrobacter sp. P2G3.
KEGG pathway pspg02024
Class: Cellular Processes > Cellular community - prokaryotes
